Model Exported from COBRA Toolbox (duartetorreserick/Genome-scale_metabolic_reconstruction): protein ubiquitination
Organism: an organism or community that the file does not name
6 reactions and 644 genes.
The model file names no subsystems; reactions are grouped by the subsystem or pathway that their identifiers have in BiGG, VMH, KEGG or MetaCyc, so a group may be only a fragment of its pathway.

1. RXN-15561, EC 2.3.2.27
   an [E2 ubiquitin-conjugating enzyme]-S-ubiquitinyl-L-cysteine + a [protein]-L-lysine <-> H+ + an [E2 ubiquitin-conjugating enzyme]-L-cysteine + a [protein]-N6-monoubiquitinyl-L-lysine  (cytosol)
   Genes: G_PHVUL.010G052600 [PHVUL.010G052600] or G_PHVUL.010G092500 [PHVUL.010G092500] or G_PHVUL.010G083100 [PHVUL.010G083100] or G_PHVUL.010G099400 [PHVUL.010G099400] or G_PHVUL.010G134200 [PHVUL.010G134200] or G_PHVUL.010G002000 [PHVUL.010G002000] or G_PHVUL.010G101100 [PHVUL.010G101100] or G_PHVUL.010G104100 [PHVUL.010G104100] or G_PHVUL.010G124100 [PHVUL.010G124100] or G_PHVUL.010G165000 [PHVUL.010G165000] or G_PHVUL.010G019900 [PHVUL.010G019900] or G_PHVUL.010G049700 [PHVUL.010G049700] or G_PHVUL.010G111100 [PHVUL.010G111100] or G_PHVUL.010G116400 [PHVUL.010G116400] or G_PHVUL.010G122600 [PHVUL.010G122600] or G_PHVUL.010G083200 [PHVUL.010G083200] or G_PHVUL.010G100500 [PHVUL.010G100500] or G_PHVUL.010G122500 [PHVUL.010G122500] or G_PHVUL.010G088800 [PHVUL.010G088800] or G_PHVUL.010G092100 [PHVUL.010G092100] or G_PHVUL.010G113700 [PHVUL.010G113700] or G_PHVUL.010G124200 [PHVUL.010G124200] or G_PHVUL.010G029900 [PHVUL.010G029900] or G_PHVUL.010G100901 [PHVUL.010G100901] or G_PHVUL.010G124500 [PHVUL.010G124500] or G_PHVUL.010G005300 [PHVUL.010G005300] or G_PHVUL.010G041800 [PHVUL.010G041800] or G_PHVUL.010G111200 [PHVUL.010G111200] or G_PHVUL.010G119800 [PHVUL.010G119800] or G_PHVUL.010G062700 [PHVUL.010G062700] or G_PHVUL.010G105200 [PHVUL.010G105200] or G_PHVUL.010G132300 [PHVUL.010G132300] or G_PHVUL.003G087900 [PHVUL.003G087900] or G_PHVUL.003G132600 [PHVUL.003G132600] or G_PHVUL.010G129300 [PHVUL.010G129300] or G_PHVUL.003G019050 [PHVUL.003G019050] or G_PHVUL.003G022200 [PHVUL.003G022200] or G_PHVUL.003G150700 [PHVUL.003G150700] or G_PHVUL.003G277700 [PHVUL.003G277700] or G_PHVUL.003G107100 [PHVUL.003G107100] or G_PHVUL.003G198400 [PHVUL.003G198400] or G_PHVUL.003G199700 [PHVUL.003G199700] or G_PHVUL.003G204300 [PHVUL.003G204300] or G_PHVUL.003G211600 [PHVUL.003G211600] or G_PHVUL.003G242600 [PHVUL.003G242600] or G_PHVUL.003G284600 [PHVUL.003G284600] or G_PHVUL.003G047600 [PHVUL.003G047600] or G_PHVUL.003G048200 [PHVUL.003G048200] or G_PHVUL.003G276800 [PHVUL.003G276800] or G_PHVUL.003G084700 [PHVUL.003G084700] or G_PHVUL.003G098100 [PHVUL.003G098100] or G_PHVUL.003G188700 [PHVUL.003G188700] or G_PHVUL.003G123200 [PHVUL.003G123200] or G_PHVUL.003G174300 [PHVUL.003G174300] or G_PHVUL.003G227200 [PHVUL.003G227200] or G_PHVUL.003G263100 [PHVUL.003G263100] or G_PHVUL.003G006700 [PHVUL.003G006700] or G_PHVUL.003G229800 [PHVUL.003G229800] or G_PHVUL.003G242700 [PHVUL.003G242700] or G_PHVUL.003G008600 [PHVUL.003G008600] or G_PHVUL.003G053400 [PHVUL.003G053400] or G_PHVUL.003G138252 [PHVUL.003G138252] or G_PHVUL.003G019100 [PHVUL.003G019100] or G_PHVUL.003G167400 [PHVUL.003G167400] or G_PHVUL.003G242800 [PHVUL.003G242800] or G_PHVUL.003G267100 [PHVUL.003G267100] or G_PHVUL.003G284300 [PHVUL.003G284300] or G_PHVUL.003G058700 [PHVUL.003G058700] or G_PHVUL.003G222100 [PHVUL.003G222100] or G_PHVUL.003G254600 [PHVUL.003G254600] or G_PHVUL.003G125900 [PHVUL.003G125900] or G_PHVUL.003G271400 [PHVUL.003G271400] or G_PHVUL.003G088000 [PHVUL.003G088000] or G_PHVUL.003G134500 [PHVUL.003G134500] or G_PHVUL.003G286100 [PHVUL.003G286100] or G_PHVUL.003G115200 [PHVUL.003G115200] or G_PHVUL.003G181600 [PHVUL.003G181600] or G_PHVUL.003G198200 [PHVUL.003G198200] or G_PHVUL.003G160700 [PHVUL.003G160700] or G_PHVUL.003G094000 [PHVUL.003G094000] or G_PHVUL.003G194400 [PHVUL.003G194400] or G_PHVUL.003G150800 [PHVUL.003G150800] or G_PHVUL.003G082200 [PHVUL.003G082200] or G_PHVUL.003G208101 [PHVUL.003G208101] or G_PHVUL.003G233800 [PHVUL.003G233800] or G_PHVUL.003G101500 [PHVUL.003G101500] or G_PHVUL.003G150900 [PHVUL.003G150900] or G_PHVUL.003G196200 [PHVUL.003G196200] or G_PHVUL.003G039100 [PHVUL.003G039100] or G_PHVUL.003G221275 [PHVUL.003G221275] or G_PHVUL.003G034000 [PHVUL.003G034000] or G_PHVUL.003G171400 [PHVUL.003G171400] or G_PHVUL.003G199200 [PHVUL.003G199200] or G_PHVUL.L000154 [PHVUL.L000154] or G_PHVUL.009G088200 [PHVUL.009G088200] or G_PHVUL.009G140100 [PHVUL.009G140100] or G_PHVUL.009G052500 [PHVUL.009G052500] or G_PHVUL.009G211500 [PHVUL.009G211500] or G_PHVUL.009G079300 [PHVUL.009G079300] or G_PHVUL.009G148200 [PHVUL.009G148200] or G_PHVUL.009G155300 [PHVUL.009G155300] or G_PHVUL.009G171800 [PHVUL.009G171800] or G_PHVUL.009G048000 [PHVUL.009G048000] or G_PHVUL.009G054000 [PHVUL.009G054000] or G_PHVUL.009G066000 [PHVUL.009G066000] or G_PHVUL.009G071200 [PHVUL.009G071200] or G_PHVUL.009G119200 [PHVUL.009G119200] or G_PHVUL.009G261300 [PHVUL.009G261300] or G_PHVUL.009G019300 [PHVUL.009G019300] or G_PHVUL.009G101200 [PHVUL.009G101200] or G_PHVUL.009G185000 [PHVUL.009G185000] or G_PHVUL.009G012400 [PHVUL.009G012400] or G_PHVUL.009G041900 [PHVUL.009G041900] or G_PHVUL.009G191900 [PHVUL.009G191900] or G_PHVUL.009G228900 [PHVUL.009G228900] or G_PHVUL.009G102500 [PHVUL.009G102500] or G_PHVUL.009G187100 [PHVUL.009G187100] or G_PHVUL.009G017600 [PHVUL.009G017600] or G_PHVUL.009G244700 [PHVUL.009G244700] or G_PHVUL.009G107700 [PHVUL.009G107700] or G_PHVUL.009G109000 [PHVUL.009G109000] or G_PHVUL.009G043900 [PHVUL.009G043900] or G_PHVUL.009G147700 [PHVUL.009G147700] or G_PHVUL.009G181600 [PHVUL.009G181600] or G_PHVUL.009G073300 [PHVUL.009G073300] or G_PHVUL.009G092300 [PHVUL.009G092300] or G_PHVUL.009G069600 [PHVUL.009G069600] or G_PHVUL.009G146050 [PHVUL.009G146050] or G_PHVUL.009G209800 [PHVUL.009G209800] or G_PHVUL.009G250400 [PHVUL.009G250400] or G_PHVUL.009G179700 [PHVUL.009G179700] or G_PHVUL.009G261400 [PHVUL.009G261400] or G_PHVUL.009G123100 [PHVUL.009G123100] or G_PHVUL.009G125700 [PHVUL.009G125700] or G_PHVUL.009G033900 [PHVUL.009G033900] or G_PHVUL.009G179400 [PHVUL.009G179400] or G_PHVUL.009G223100 [PHVUL.009G223100] or G_PHVUL.009G223300 [PHVUL.009G223300] or G_PHVUL.009G007400 [PHVUL.009G007400] or G_PHVUL.009G055700 [PHVUL.009G055700] or G_PHVUL.009G095100 [PHVUL.009G095100] or G_PHVUL.009G099000 [PHVUL.009G099000] or G_PHVUL.009G143000 [PHVUL.009G143000] or G_PHVUL.009G144600 [PHVUL.009G144600] or G_PHVUL.005G001800 [PHVUL.005G001800] or G_PHVUL.009G156600 [PHVUL.009G156600] or G_PHVUL.009G163700 [PHVUL.009G163700] or G_PHVUL.009G242500 [PHVUL.009G242500] or G_PHVUL.L001610 [PHVUL.L001610] or G_PHVUL.005G115700 [PHVUL.005G115700] or G_PHVUL.005G119200 [PHVUL.005G119200] or G_PHVUL.005G152000 [PHVUL.005G152000] or G_PHVUL.005G028401 [PHVUL.005G028401] or G_PHVUL.005G031100 [PHVUL.005G031100] or G_PHVUL.005G117400 [PHVUL.005G117400] or G_PHVUL.005G119100 [PHVUL.005G119100] or G_PHVUL.005G128000 [PHVUL.005G128000] or G_PHVUL.005G016850 [PHVUL.005G016850] or G_PHVUL.005G024400 [PHVUL.005G024400] or G_PHVUL.005G020000 [PHVUL.005G020000] or G_PHVUL.005G068800 [PHVUL.005G068800] or G_PHVUL.005G076901 [PHVUL.005G076901] or G_PHVUL.005G104200 [PHVUL.005G104200] or G_PHVUL.005G135900 [PHVUL.005G135900] or G_PHVUL.005G181500 [PHVUL.005G181500] or G_PHVUL.005G183500 [PHVUL.005G183500] or G_PHVUL.005G028300 [PHVUL.005G028300] or G_PHVUL.005G042300 [PHVUL.005G042300] or G_PHVUL.005G097500 [PHVUL.005G097500] or G_PHVUL.005G102100 [PHVUL.005G102100] or G_PHVUL.005G016000 [PHVUL.005G016000] or G_PHVUL.005G027400 [PHVUL.005G027400] or G_PHVUL.005G040100 [PHVUL.005G040100] or G_PHVUL.005G071800 [PHVUL.005G071800] or G_PHVUL.005G010100 [PHVUL.005G010100] or G_PHVUL.005G027766 [PHVUL.005G027766] or G_PHVUL.005G185701 [PHVUL.005G185701] or G_PHVUL.005G028032 [PHVUL.005G028032] or G_PHVUL.005G172800 [PHVUL.005G172800] or G_PHVUL.005G008900 [PHVUL.005G008900] or G_PHVUL.005G057600 [PHVUL.005G057600] or G_PHVUL.005G065200 [PHVUL.005G065200] or G_PHVUL.005G114500 [PHVUL.005G114500] or G_PHVUL.005G129700 [PHVUL.005G129700] or G_PHVUL.005G137000 [PHVUL.005G137000] or G_PHVUL.005G019900 [PHVUL.005G019900] or G_PHVUL.005G046500 [PHVUL.005G046500] or G_PHVUL.005G069050 [PHVUL.005G069050] or G_PHVUL.005G156500 [PHVUL.005G156500] or G_PHVUL.005G010300 [PHVUL.005G010300] or G_PHVUL.005G025800 [PHVUL.005G025800] or G_PHVUL.005G101600 [PHVUL.005G101600] or G_PHVUL.005G185000 [PHVUL.005G185000] or G_PHVUL.005G025000 [PHVUL.005G025000] or G_PHVUL.005G029400 [PHVUL.005G029400] or G_PHVUL.005G070700 [PHVUL.005G070700] or G_PHVUL.005G133650 [PHVUL.005G133650] or G_PHVUL.L001629 [PHVUL.L001629] or G_PHVUL.011G114400 [PHVUL.011G114400] or G_PHVUL.011G119730 [PHVUL.011G119730] or G_PHVUL.011G062500 [PHVUL.011G062500] or G_PHVUL.011G064400 [PHVUL.011G064400] or G_PHVUL.011G081250 [PHVUL.011G081250] or G_PHVUL.011G149000 [PHVUL.011G149000] or G_PHVUL.011G171800 [PHVUL.011G171800] or G_PHVUL.011G178300 [PHVUL.011G178300] or G_PHVUL.011G001400 [PHVUL.011G001400] or G_PHVUL.011G058800 [PHVUL.011G058800] or G_PHVUL.011G099400 [PHVUL.011G099400] or G_PHVUL.011G115900 [PHVUL.011G115900] or G_PHVUL.011G153200 [PHVUL.011G153200] or G_PHVUL.011G169222 [PHVUL.011G169222] or G_PHVUL.011G036000 [PHVUL.011G036000] or G_PHVUL.011G125700 [PHVUL.011G125700] or G_PHVUL.011G158000 [PHVUL.011G158000] or G_PHVUL.011G078700 [PHVUL.011G078700] or G_PHVUL.011G118000 [PHVUL.011G118000] or G_PHVUL.011G168900 [PHVUL.011G168900] or G_PHVUL.011G032000 [PHVUL.011G032000] or G_PHVUL.011G048200 [PHVUL.011G048200] or G_PHVUL.011G062400 [PHVUL.011G062400] or G_PHVUL.011G098100 [PHVUL.011G098100] or G_PHVUL.011G157800 [PHVUL.011G157800] or G_PHVUL.011G170500 [PHVUL.011G170500] or G_PHVUL.011G170700 [PHVUL.011G170700] or G_PHVUL.011G171300 [PHVUL.011G171300] or G_PHVUL.011G178250 [PHVUL.011G178250] or G_PHVUL.011G126500 [PHVUL.011G126500] or G_PHVUL.011G170400 [PHVUL.011G170400] or G_PHVUL.011G178200 [PHVUL.011G178200] or G_PHVUL.011G110100 [PHVUL.011G110100] or G_PHVUL.011G171100 [PHVUL.011G171100] or G_PHVUL.011G171522 [PHVUL.011G171522] or G_PHVUL.011G072300 [PHVUL.011G072300] or G_PHVUL.011G099300 [PHVUL.011G099300] or G_PHVUL.011G115800 [PHVUL.011G115800] or G_PHVUL.011G129900 [PHVUL.011G129900] or G_PHVUL.011G171000 [PHVUL.011G171000] or G_PHVUL.011G171322 [PHVUL.011G171322] or G_PHVUL.011G179600 [PHVUL.011G179600] or G_PHVUL.011G055500 [PHVUL.011G055500] or G_PHVUL.011G064700 [PHVUL.011G064700] or G_PHVUL.011G087200 [PHVUL.011G087200] or G_PHVUL.011G032200 [PHVUL.011G032200] or G_PHVUL.011G071200 [PHVUL.011G071200] or G_PHVUL.011G170800 [PHVUL.011G170800] or G_PHVUL.011G207900 [PHVUL.011G207900] or G_PHVUL.011G215400 [PHVUL.011G215400] or G_PHVUL.011G064600 [PHVUL.011G064600] or G_PHVUL.011G067550 [PHVUL.011G067550] or G_PHVUL.011G174600 [PHVUL.011G174600] or G_PHVUL.011G179500 [PHVUL.011G179500] or G_PHVUL.011G087100 [PHVUL.011G087100] or G_PHVUL.011G168700 [PHVUL.011G168700] or G_PHVUL.011G170600 [PHVUL.011G170600] or G_PHVUL.011G179700 [PHVUL.011G179700] or G_PHVUL.011G213300 [PHVUL.011G213300] or G_PHVUL.011G087400 [PHVUL.011G087400] or G_PHVUL.011G105100 [PHVUL.011G105100] or G_PHVUL.011G171700 [PHVUL.011G171700] or G_PHVUL.011G178500 [PHVUL.011G178500] or G_PHVUL.011G049300 [PHVUL.011G049300] or G_PHVUL.011G087300 [PHVUL.011G087300] or G_PHVUL.L001603 [PHVUL.L001603] or G_PHVUL.L001837 [PHVUL.L001837] or G_PHVUL.008G099300 [PHVUL.008G099300] or G_PHVUL.008G125500 [PHVUL.008G125500] or G_PHVUL.008G180900 [PHVUL.008G180900] or G_PHVUL.008G027500 [PHVUL.008G027500] or G_PHVUL.008G057200 [PHVUL.008G057200] or G_PHVUL.008G060600 [PHVUL.008G060600] or G_PHVUL.008G073000 [PHVUL.008G073000] or G_PHVUL.008G105675 [PHVUL.008G105675] or G_PHVUL.008G128900 [PHVUL.008G128900] or G_PHVUL.008G148200 [PHVUL.008G148200] or G_PHVUL.008G009800 [PHVUL.008G009800] or G_PHVUL.008G060300 [PHVUL.008G060300] or G_PHVUL.008G111100 [PHVUL.008G111100] or G_PHVUL.008G165100 [PHVUL.008G165100] or G_PHVUL.008G186300 [PHVUL.008G186300] or G_PHVUL.008G238500 [PHVUL.008G238500] or G_PHVUL.008G290800 [PHVUL.008G290800] or G_PHVUL.008G191900 [PHVUL.008G191900] or G_PHVUL.008G259300 [PHVUL.008G259300] or G_PHVUL.008G134500 [PHVUL.008G134500] or G_PHVUL.008G190100 [PHVUL.008G190100] or G_PHVUL.008G250900 [PHVUL.008G250900] or G_PHVUL.008G108800 [PHVUL.008G108800] or G_PHVUL.008G112400 [PHVUL.008G112400] or G_PHVUL.008G152400 [PHVUL.008G152400] or G_PHVUL.008G266700 [PHVUL.008G266700] or G_PHVUL.008G078900 [PHVUL.008G078900] or G_PHVUL.008G104900 [PHVUL.008G104900] or G_PHVUL.008G118600 [PHVUL.008G118600] or G_PHVUL.008G177600 [PHVUL.008G177600] or G_PHVUL.008G249400 [PHVUL.008G249400] or G_PHVUL.008G106950 [PHVUL.008G106950] or G_PHVUL.008G214800 [PHVUL.008G214800] or G_PHVUL.008G204700 [PHVUL.008G204700] or G_PHVUL.008G289300 [PHVUL.008G289300] or G_PHVUL.008G059800 [PHVUL.008G059800] or G_PHVUL.008G078700 [PHVUL.008G078700] or G_PHVUL.008G134400 [PHVUL.008G134400] or G_PHVUL.008G177800 [PHVUL.008G177800] or G_PHVUL.008G099700 [PHVUL.008G099700] or G_PHVUL.008G103400 [PHVUL.008G103400] or G_PHVUL.008G128400 [PHVUL.008G128400] or G_PHVUL.008G158200 [PHVUL.008G158200] or G_PHVUL.008G002200 [PHVUL.008G002200] or G_PHVUL.008G083200 [PHVUL.008G083200] or G_PHVUL.008G214400 [PHVUL.008G214400] or G_PHVUL.008G227700 [PHVUL.008G227700] or G_PHVUL.008G071700 [PHVUL.008G071700] or G_PHVUL.008G070500 [PHVUL.008G070500] or G_PHVUL.008G222100 [PHVUL.008G222100] or G_PHVUL.008G057100 [PHVUL.008G057100] or G_PHVUL.008G036100 [PHVUL.008G036100] or G_PHVUL.008G222500 [PHVUL.008G222500] or G_PHVUL.008G234200 [PHVUL.008G234200] or G_PHVUL.008G062200 [PHVUL.008G062200] or G_PHVUL.008G141100 [PHVUL.008G141100] or G_PHVUL.008G185000 [PHVUL.008G185000] or G_PHVUL.008G189800 [PHVUL.008G189800] or G_PHVUL.008G026500 [PHVUL.008G026500] or G_PHVUL.008G177400 [PHVUL.008G177400] or G_PHVUL.004G094900 [PHVUL.004G094900] or G_PHVUL.004G098600 [PHVUL.004G098600] or G_PHVUL.004G022800 [PHVUL.004G022800] or G_PHVUL.004G156022 [PHVUL.004G156022] or G_PHVUL.004G033100 [PHVUL.004G033100] or G_PHVUL.004G139600 [PHVUL.004G139600] or G_PHVUL.004G169200 [PHVUL.004G169200] or G_PHVUL.004G018400 [PHVUL.004G018400] or G_PHVUL.004G061800 [PHVUL.004G061800] or G_PHVUL.004G006400 [PHVUL.004G006400] or G_PHVUL.004G056800 [PHVUL.004G056800] or G_PHVUL.004G078500 [PHVUL.004G078500] or G_PHVUL.004G045600 [PHVUL.004G045600] or G_PHVUL.004G118100 [PHVUL.004G118100] or G_PHVUL.004G147500 [PHVUL.004G147500] or G_PHVUL.004G118200 [PHVUL.004G118200] or G_PHVUL.004G017700 [PHVUL.004G017700] or G_PHVUL.004G032600 [PHVUL.004G032600] or G_PHVUL.004G153501 [PHVUL.004G153501] or G_PHVUL.004G177800 [PHVUL.004G177800] or G_PHVUL.004G119800 [PHVUL.004G119800] or G_PHVUL.004G033200 [PHVUL.004G033200] or G_PHVUL.007G137500 [PHVUL.007G137500] or G_PHVUL.007G169100 [PHVUL.007G169100] or G_PHVUL.L001602 [PHVUL.L001602] or G_PHVUL.L001702 [PHVUL.L001702] or G_PHVUL.L001802 [PHVUL.L001802] or G_PHVUL.L001902 [PHVUL.L001902] or G_PHVUL.L002002 [PHVUL.L002002] or G_PHVUL.L002102 [PHVUL.L002102] or G_PHVUL.L002202 [PHVUL.L002202] or G_PHVUL.L002302 [PHVUL.L002302] or G_PHVUL.L002402 [PHVUL.L002402] or G_PHVUL.007G270500 [PHVUL.007G270500] or G_PHVUL.007G015800 [PHVUL.007G015800] or G_PHVUL.007G168300 [PHVUL.007G168300] or G_PHVUL.007G192300 [PHVUL.007G192300] or G_PHVUL.007G098000 [PHVUL.007G098000] or G_PHVUL.007G267800 [PHVUL.007G267800] or G_PHVUL.007G098100 [PHVUL.007G098100] or G_PHVUL.007G098700 [PHVUL.007G098700] or G_PHVUL.007G128200 [PHVUL.007G128200] or G_PHVUL.007G072300 [PHVUL.007G072300] or G_PHVUL.007G097800 [PHVUL.007G097800] or G_PHVUL.007G266900 [PHVUL.007G266900] or G_PHVUL.007G272200 [PHVUL.007G272200] or G_PHVUL.007G151800 [PHVUL.007G151800] or G_PHVUL.007G236500 [PHVUL.007G236500] or G_PHVUL.007G272700 [PHVUL.007G272700] or G_PHVUL.007G267700 [PHVUL.007G267700] or G_PHVUL.007G095950 [PHVUL.007G095950] or G_PHVUL.007G143600 [PHVUL.007G143600] or G_PHVUL.007G187800 [PHVUL.007G187800] or G_PHVUL.007G265800 [PHVUL.007G265800] or G_PHVUL.007G012000 [PHVUL.007G012000] or G_PHVUL.007G145500 [PHVUL.007G145500] or G_PHVUL.007G181000 [PHVUL.007G181000] or G_PHVUL.007G181800 [PHVUL.007G181800] or G_PHVUL.007G194100 [PHVUL.007G194100] or G_PHVUL.007G221300 [PHVUL.007G221300] or G_PHVUL.007G115800 [PHVUL.007G115800] or G_PHVUL.007G221700 [PHVUL.007G221700] or G_PHVUL.007G104700 [PHVUL.007G104700] or G_PHVUL.007G137600 [PHVUL.007G137600] or G_PHVUL.007G012900 [PHVUL.007G012900] or G_PHVUL.007G097700 [PHVUL.007G097700] or G_PHVUL.007G097900 [PHVUL.007G097900] or G_PHVUL.007G136300 [PHVUL.007G136300] or G_PHVUL.007G161400 [PHVUL.007G161400] or G_PHVUL.007G036000 [PHVUL.007G036000] or G_PHVUL.007G097600 [PHVUL.007G097600] or G_PHVUL.007G177500 [PHVUL.007G177500] or G_PHVUL.007G220900 [PHVUL.007G220900] or G_PHVUL.007G061000 [PHVUL.007G061000] or G_PHVUL.007G105332 [PHVUL.007G105332] or G_PHVUL.007G033500 [PHVUL.007G033500] or G_PHVUL.007G268400 [PHVUL.007G268400] or G_PHVUL.007G014100 [PHVUL.007G014100] or G_PHVUL.007G042900 [PHVUL.007G042900] or G_PHVUL.007G067600 [PHVUL.007G067600] or G_PHVUL.007G243900 [PHVUL.007G243900] or G_PHVUL.001G163300 [PHVUL.001G163300] or G_PHVUL.007G015200 [PHVUL.007G015200] or G_PHVUL.007G197300 [PHVUL.007G197300] or G_PHVUL.007G205800 [PHVUL.007G205800] or G_PHVUL.001G072100 [PHVUL.001G072100] or G_PHVUL.001G212400 [PHVUL.001G212400] or G_PHVUL.001G255900 [PHVUL.001G255900] or G_PHVUL.001G055600 [PHVUL.001G055600] or G_PHVUL.001G160000 [PHVUL.001G160000] or G_PHVUL.001G196000 [PHVUL.001G196000] or G_PHVUL.001G198000 [PHVUL.001G198000] or G_PHVUL.001G249600 [PHVUL.001G249600] or G_PHVUL.001G043900 [PHVUL.001G043900] or G_PHVUL.001G059300 [PHVUL.001G059300] or G_PHVUL.001G180000 [PHVUL.001G180000] or G_PHVUL.001G233500 [PHVUL.001G233500] or G_PHVUL.001G216400 [PHVUL.001G216400] or G_PHVUL.001G244600 [PHVUL.001G244600] or G_PHVUL.001G255200 [PHVUL.001G255200] or G_PHVUL.001G027300 [PHVUL.001G027300] or G_PHVUL.001G056800 [PHVUL.001G056800] or G_PHVUL.001G176700 [PHVUL.001G176700] or G_PHVUL.001G050700 [PHVUL.001G050700] or G_PHVUL.001G260300 [PHVUL.001G260300] or G_PHVUL.001G013800 [PHVUL.001G013800] or G_PHVUL.001G120300 [PHVUL.001G120300] or G_PHVUL.001G231600 [PHVUL.001G231600] or G_PHVUL.001G176000 [PHVUL.001G176000] or G_PHVUL.001G199100 [PHVUL.001G199100] or G_PHVUL.001G073600 [PHVUL.001G073600] or G_PHVUL.001G143400 [PHVUL.001G143400] or G_PHVUL.001G157400 [PHVUL.001G157400] or G_PHVUL.001G206800 [PHVUL.001G206800] or G_PHVUL.001G023100 [PHVUL.001G023100] or G_PHVUL.001G228500 [PHVUL.001G228500] or G_PHVUL.001G257800 [PHVUL.001G257800] or G_PHVUL.001G003400 [PHVUL.001G003400] or G_PHVUL.001G023300 [PHVUL.001G023300] or G_PHVUL.001G045900 [PHVUL.001G045900] or G_PHVUL.001G045100 [PHVUL.001G045100] or G_PHVUL.001G116400 [PHVUL.001G116400] or G_PHVUL.001G060600 [PHVUL.001G060600] or G_PHVUL.001G208400 [PHVUL.001G208400] or G_PHVUL.001G233700 [PHVUL.001G233700] or G_PHVUL.001G254300 [PHVUL.001G254300] or G_PHVUL.001G249400 [PHVUL.001G249400] or G_PHVUL.001G197000 [PHVUL.001G197000] or G_PHVUL.001G257900 [PHVUL.001G257900] or G_PHVUL.001G254600 [PHVUL.001G254600] or G_PHVUL.006G017700 [PHVUL.006G017700] or G_PHVUL.006G043600 [PHVUL.006G043600] or G_PHVUL.006G066200 [PHVUL.006G066200] or G_PHVUL.L001674 [PHVUL.L001674] or G_PHVUL.006G136600 [PHVUL.006G136600] or G_PHVUL.006G157200 [PHVUL.006G157200] or G_PHVUL.006G185900 [PHVUL.006G185900] or G_PHVUL.006G019600 [PHVUL.006G019600] or G_PHVUL.006G019700 [PHVUL.006G019700] or G_PHVUL.006G167200 [PHVUL.006G167200] or G_PHVUL.006G176600 [PHVUL.006G176600] or G_PHVUL.006G208700 [PHVUL.006G208700] or G_PHVUL.006G002500 [PHVUL.006G002500] or G_PHVUL.006G162000 [PHVUL.006G162000] or G_PHVUL.006G213500 [PHVUL.006G213500] or G_PHVUL.006G018000 [PHVUL.006G018000] or G_PHVUL.006G107800 [PHVUL.006G107800] or G_PHVUL.006G005100 [PHVUL.006G005100] or G_PHVUL.006G067600 [PHVUL.006G067600] or G_PHVUL.006G070100 [PHVUL.006G070100] or G_PHVUL.006G142100 [PHVUL.006G142100] or G_PHVUL.006G017800 [PHVUL.006G017800] or G_PHVUL.006G017900 [PHVUL.006G017900] or G_PHVUL.006G035700 [PHVUL.006G035700] or G_PHVUL.006G158500 [PHVUL.006G158500] or G_PHVUL.006G171900 [PHVUL.006G171900] or G_PHVUL.006G059224 [PHVUL.006G059224] or G_PHVUL.006G131900 [PHVUL.006G131900] or G_PHVUL.006G134900 [PHVUL.006G134900] or G_PHVUL.006G153600 [PHVUL.006G153600] or G_PHVUL.006G178800 [PHVUL.006G178800] or G_PHVUL.006G193700 [PHVUL.006G193700] or G_PHVUL.006G045000 [PHVUL.006G045000] or G_PHVUL.006G076000 [PHVUL.006G076000] or G_PHVUL.006G053700 [PHVUL.006G053700] or G_PHVUL.006G068700 [PHVUL.006G068700] or G_PHVUL.006G070000 [PHVUL.006G070000] or G_PHVUL.006G112600 [PHVUL.006G112600] or G_PHVUL.006G132000 [PHVUL.006G132000] or G_PHVUL.006G160100 [PHVUL.006G160100] or G_PHVUL.006G189200 [PHVUL.006G189200] or G_PHVUL.006G153500 [PHVUL.006G153500] or G_PHVUL.006G189400 [PHVUL.006G189400] or G_PHVUL.006G145000 [PHVUL.006G145000] or G_PHVUL.006G187200 [PHVUL.006G187200] or G_PHVUL.006G089200 [PHVUL.006G089200] or G_PHVUL.006G093800 [PHVUL.006G093800] or G_PHVUL.006G157100 [PHVUL.006G157100] or G_PHVUL.006G113500 [PHVUL.006G113500] or G_PHVUL.006G203900 [PHVUL.006G203900] or G_PHVUL.006G000700 [PHVUL.006G000700] or G_PHVUL.006G043800 [PHVUL.006G043800] or G_PHVUL.006G151600 [PHVUL.006G151600] or G_PHVUL.006G165300 [PHVUL.006G165300] or G_PHVUL.002G010800 [PHVUL.002G010800] or G_PHVUL.002G046400 [PHVUL.002G046400] or G_PHVUL.002G070200 [PHVUL.002G070200] or G_PHVUL.002G099600 [PHVUL.002G099600] or G_PHVUL.002G146600 [PHVUL.002G146600] or G_PHVUL.002G056400 [PHVUL.002G056400] or G_PHVUL.002G299600 [PHVUL.002G299600] or G_PHVUL.002G224601 [PHVUL.002G224601] or G_PHVUL.002G258600 [PHVUL.002G258600] or G_PHVUL.002G325200 [PHVUL.002G325200] or G_PHVUL.002G092600 [PHVUL.002G092600] or G_PHVUL.002G228600 [PHVUL.002G228600] or G_PHVUL.002G269500 [PHVUL.002G269500] or G_PHVUL.002G279100 [PHVUL.002G279100] or G_PHVUL.002G331800 [PHVUL.002G331800] or G_PHVUL.002G072000 [PHVUL.002G072000] or G_PHVUL.002G175000 [PHVUL.002G175000] or G_PHVUL.002G162800 [PHVUL.002G162800] or G_PHVUL.002G085200 [PHVUL.002G085200] or G_PHVUL.002G039400 [PHVUL.002G039400] or G_PHVUL.002G201000 [PHVUL.002G201000] or G_PHVUL.002G263200 [PHVUL.002G263200] or G_PHVUL.002G114900 [PHVUL.002G114900] or G_PHVUL.002G140300 [PHVUL.002G140300] or G_PHVUL.002G140850 [PHVUL.002G140850] or G_PHVUL.002G230550 [PHVUL.002G230550] or G_PHVUL.002G031400 [PHVUL.002G031400] or G_PHVUL.002G140200 [PHVUL.002G140200] or G_PHVUL.002G177300 [PHVUL.002G177300] or G_PHVUL.002G263000 [PHVUL.002G263000] or G_PHVUL.002G118000 [PHVUL.002G118000] or G_PHVUL.002G321300 [PHVUL.002G321300] or G_PHVUL.002G084300 [PHVUL.002G084300] or G_PHVUL.002G138550 [PHVUL.002G138550] or G_PHVUL.002G211600 [PHVUL.002G211600] or G_PHVUL.002G296004 [PHVUL.002G296004] or G_PHVUL.002G123800 [PHVUL.002G123800] or G_PHVUL.002G155000 [PHVUL.002G155000] or G_PHVUL.002G302700 [PHVUL.002G302700] or G_PHVUL.002G272400 [PHVUL.002G272400] or G_PHVUL.002G300500 [PHVUL.002G300500] or G_PHVUL.002G241800 [PHVUL.002G241800] or G_PHVUL.002G260500 [PHVUL.002G260500] or G_PHVUL.002G309300 [PHVUL.002G309300] or G_PHVUL.002G006400 [PHVUL.002G006400] or G_PHVUL.002G026100 [PHVUL.002G026100] or G_PHVUL.002G227800 [PHVUL.002G227800] or G_PHVUL.002G311800 [PHVUL.002G311800] or G_PHVUL.002G072700 [PHVUL.002G072700] or G_PHVUL.002G138700 [PHVUL.002G138700] or G_PHVUL.002G270300 [PHVUL.002G270300] or G_PHVUL.002G291800 [PHVUL.002G291800] or G_PHVUL.002G219800 [PHVUL.002G219800] or G_PHVUL.002G317800 [PHVUL.002G317800] or G_PHVUL.002G273900 [PHVUL.002G273900] or G_PHVUL.002G105800 [PHVUL.002G105800] or G_PHVUL.002G291400 [PHVUL.002G291400] or G_PHVUL.002G002700 [PHVUL.002G002700] or G_PHVUL.002G105100 [PHVUL.002G105100] or G_PHVUL.002G158800 [PHVUL.002G158800] or G_PHVUL.002G298300 [PHVUL.002G298300] or G_PHVUL.002G056100 [PHVUL.002G056100] or G_PHVUL.002G170900 [PHVUL.002G170900] or G_PHVUL.002G189200 [PHVUL.002G189200] or G_PHVUL.L001616 [PHVUL.L001616] or G_PHVUL.L001620 [PHVUL.L001620] or G_PHVUL.L004743 [PHVUL.L004743] or G_PHVUL.L005143 [PHVUL.L005143] or G_PHVUL.L007643 [PHVUL.L007643] or G_PHVUL.L009743 [PHVUL.L009743]

2. RXN-15560, EC 2.3.2.26
   a [protein]-L-lysine + a [HECT-type E3 ubiquitin transferase]-S-ubiquitinyl-L-cysteine <-> H+ + a [protein]-N6-monoubiquitinyl-L-lysine + a [HECT-type E3 ubiquitin transferase]-L-cysteine  (cytosol)
   Genes: G_PHVUL.010G047100 [PHVUL.010G047100] or G_PHVUL.003G084200 [PHVUL.003G084200] or G_PHVUL.003G118500 [PHVUL.003G118500] or G_PHVUL.009G119700 [PHVUL.009G119700] or G_PHVUL.009G034900 [PHVUL.009G034900] or G_PHVUL.011G035200 [PHVUL.011G035200] or G_PHVUL.008G183200 [PHVUL.008G183200] or G_PHVUL.004G009400 [PHVUL.004G009400] or G_PHVUL.004G005500 [PHVUL.004G005500] or G_PHVUL.007G163400 [PHVUL.007G163400] or G_PHVUL.007G163300 [PHVUL.007G163300] or G_PHVUL.001G184300 [PHVUL.001G184300] or G_PHVUL.006G142800 [PHVUL.006G142800] or G_PHVUL.006G120900 [PHVUL.006G120900] or G_PHVUL.002G253200 [PHVUL.002G253200] or G_PHVUL.002G189700 [PHVUL.002G189700] or G_PHVUL.002G253100 [PHVUL.002G253100]

3. RXN-15559, EC 2.3.2.26
   an [E2 ubiquitin-conjugating enzyme]-S-ubiquitinyl-L-cysteine + a [HECT-type E3 ubiquitin transferase]-L-cysteine <-> an [E2 ubiquitin-conjugating enzyme]-L-cysteine + a [HECT-type E3 ubiquitin transferase]-S-ubiquitinyl-L-cysteine  (cytosol)
   Genes: G_PHVUL.010G047100 [PHVUL.010G047100] or G_PHVUL.003G084200 [PHVUL.003G084200] or G_PHVUL.003G118500 [PHVUL.003G118500] or G_PHVUL.009G119700 [PHVUL.009G119700] or G_PHVUL.009G034900 [PHVUL.009G034900] or G_PHVUL.011G035200 [PHVUL.011G035200] or G_PHVUL.008G183200 [PHVUL.008G183200] or G_PHVUL.004G009400 [PHVUL.004G009400] or G_PHVUL.004G005500 [PHVUL.004G005500] or G_PHVUL.007G163400 [PHVUL.007G163400] or G_PHVUL.007G163300 [PHVUL.007G163300] or G_PHVUL.001G184300 [PHVUL.001G184300] or G_PHVUL.006G142800 [PHVUL.006G142800] or G_PHVUL.006G120900 [PHVUL.006G120900] or G_PHVUL.002G253200 [PHVUL.002G253200] or G_PHVUL.002G189700 [PHVUL.002G189700] or G_PHVUL.002G253100 [PHVUL.002G253100]

4. RXN-15556, EC 2.3.2.23
   an [E2 ubiquitin-conjugating enzyme]-L-cysteine + an [E1 ubiquitin-activating enzyme]-S-ubiquitinyl-L-cysteine <-> an [E2 ubiquitin-conjugating enzyme]-S-ubiquitinyl-L-cysteine + an [E1 ubiquitin-activating enzyme]-L-cysteine  (cytosol)
   Genes: G_PHVUL.010G100200 [PHVUL.010G100200] or G_PHVUL.010G122800 [PHVUL.010G122800] or G_PHVUL.003G241600 [PHVUL.003G241600] or G_PHVUL.003G068500 [PHVUL.003G068500] or G_PHVUL.003G113800 [PHVUL.003G113800] or G_PHVUL.003G091500 [PHVUL.003G091500] or G_PHVUL.003G198300 [PHVUL.003G198300] or G_PHVUL.003G273300 [PHVUL.003G273300] or G_PHVUL.003G191900 [PHVUL.003G191900] or G_PHVUL.009G163400 [PHVUL.009G163400] or G_PHVUL.009G136900 [PHVUL.009G136900] or G_PHVUL.009G107200 [PHVUL.009G107200] or G_PHVUL.005G066900 [PHVUL.005G066900] or G_PHVUL.011G023800 [PHVUL.011G023800] or G_PHVUL.011G160100 [PHVUL.011G160100] or G_PHVUL.011G035500 [PHVUL.011G035500] or G_PHVUL.011G065400 [PHVUL.011G065400] or G_PHVUL.008G258500 [PHVUL.008G258500] or G_PHVUL.008G060900 [PHVUL.008G060900] or G_PHVUL.008G080800 [PHVUL.008G080800] or G_PHVUL.008G159300 [PHVUL.008G159300] or G_PHVUL.004G120300 [PHVUL.004G120300] or G_PHVUL.007G243500 [PHVUL.007G243500] or G_PHVUL.007G093700 [PHVUL.007G093700] or G_PHVUL.001G102600 [PHVUL.001G102600] or G_PHVUL.006G072200 [PHVUL.006G072200] or G_PHVUL.006G072111 [PHVUL.006G072111] or G_PHVUL.006G110100 [PHVUL.006G110100] or G_PHVUL.006G072122 [PHVUL.006G072122] or G_PHVUL.006G117400 [PHVUL.006G117400] or G_PHVUL.002G016300 [PHVUL.002G016300] or G_PHVUL.002G112300 [PHVUL.002G112300] or G_PHVUL.002G236000 [PHVUL.002G236000] or G_PHVUL.002G089400 [PHVUL.002G089400] or G_PHVUL.002G291200 [PHVUL.002G291200] or G_PHVUL.L004343 [PHVUL.L004343]

5. RXN-16314, EC 2.3.2.24
   an [(E3-independent) E2 ubiquitin-conjugating enzyme]-L-cysteine + an [E1 ubiquitin-activating enzyme]-S-ubiquitinyl-L-cysteine <-> an [(E3-independent) E2 ubiquitin-conjugating enzyme]-S-ubiquitinyl-L-cysteine + an [E1 ubiquitin-activating enzyme]-L-cysteine  (cytosol)
   Genes: G_PHVUL.003G115400 [PHVUL.003G115400] or G_PHVUL.003G115300 [PHVUL.003G115300] or G_PHVUL.003G020400 [PHVUL.003G020400] or G_PHVUL.005G072300 [PHVUL.005G072300] or G_PHVUL.011G157600 [PHVUL.011G157600] or G_PHVUL.007G270100 [PHVUL.007G270100] or G_PHVUL.007G018800 [PHVUL.007G018800] or G_PHVUL.001G193800 [PHVUL.001G193800] or G_PHVUL.006G185400 [PHVUL.006G185400] or G_PHVUL.002G320000 [PHVUL.002G320000] or G_PHVUL.002G233800 [PHVUL.002G233800] or G_PHVUL.002G183500 [PHVUL.002G183500]

6. RXN-16313, EC 2.3.2.24
   a [protein]-L-lysine + an [(E3-independent) E2 ubiquitin-conjugating enzyme]-S-ubiquitinyl-L-cysteine <-> H+ + a [protein]-N6-monoubiquitinyl-L-lysine + an [(E3-independent) E2 ubiquitin-conjugating enzyme]-L-cysteine  (cytosol)
   Genes: G_PHVUL.003G115400 [PHVUL.003G115400] or G_PHVUL.003G115300 [PHVUL.003G115300] or G_PHVUL.003G020400 [PHVUL.003G020400] or G_PHVUL.005G072300 [PHVUL.005G072300] or G_PHVUL.011G157600 [PHVUL.011G157600] or G_PHVUL.007G270100 [PHVUL.007G270100] or G_PHVUL.007G018800 [PHVUL.007G018800] or G_PHVUL.001G193800 [PHVUL.001G193800] or G_PHVUL.006G185400 [PHVUL.006G185400] or G_PHVUL.002G320000 [PHVUL.002G320000] or G_PHVUL.002G233800 [PHVUL.002G233800] or G_PHVUL.002G183500 [PHVUL.002G183500]